Fatty acid biosynthesis in an organism or community that the file does not name
Subsystem of Anaerotruncus_SEED_model (itsamit/BovineGut), a genome-scale metabolic model of an organism or community that the file does not name. It holds 39 reactions and 11 genes.
The model file names no subsystems; reactions are grouped by the subsystem or pathway that their identifiers have in BiGG, VMH, KEGG or MetaCyc, so a group may be only a fragment of its pathway.

reaction | equation | compartment | EC | gene rule | PMID
rxn00947_c0: Palmitate:CoA ligase (AMP-forming) | ATP + CoA + Palmitate -> PPi + AMP + H+ + Palmitoyl-CoA | cytosol_0 | 6.2.1.3 | fig|6666666.1104744.peg.1270 or fig|6666666.1104744.peg.1131 or fig|6666666.1104744.peg.945 or fig|6666666.1104744.peg.3146 | -
rxn05458_c0: Acyl carrier protein acetyltransferase | CoA + H+ + hexadecanoyl-acp <-> Palmitoyl-CoA + ACP | cytosol_0 | - | fig|6666666.1104744.peg.956 or fig|6666666.1104744.peg.3393 or fig|6666666.1104744.peg.951 | -
rxn05465_c0: Malonyl CoA acyl carrier protein S malonyltransferase | H+ + Malonyl-CoA + ACP <-> CoA + Malonyl-acyl-carrierprotein- | cytosol_0 | 2.3.1.39, 2.3.1.85, 2.3.1.86 | fig|6666666.1104744.peg.951 or fig|6666666.1104744.peg.956 or fig|6666666.1104744.peg.3393 | -
rxn05346_c0: butyryl acyl carrier protein malonyl acyl carrier protein C acyltransferase decarboxylating | Butyryl-ACP + Malonyl-acyl-carrierprotein- -> CO2 + 3-Oxohexanoyl-[acp] + ACP | cytosol_0 | 2.3.1.179, 2.3.1.180, 2.3.1.41 | (fig|6666666.1104744.peg.3394) and (fig|6666666.1104744.peg.2093 or fig|6666666.1104744.peg.3400) | -
rxn05337_c0: (3R)-3-Hydroxyhexanoyl-[acyl-carrier-protein]:NADP+ oxidoreductase | D-3-Hydroxyhexanoyl-[acp] + NADP <-> NADPH + 3-Oxohexanoyl-[acp] | cytosol_0 | 1.1.1.100, 2.3.1.85, 2.3.1.86 | - | -
rxn05349_c0: acetyl-CoA:[acyl-carrier-protein] S-acetyltransferase | Acetyl-CoA + ACP <-> CoA + Acetyl-ACP | cytosol_0 | 2.3.1.179, 2.3.1.180, 2.3.1.38 | (fig|6666666.1104744.peg.3394) and (fig|6666666.1104744.peg.3400 or fig|6666666.1104744.peg.2093) | -
rxn05347_c0: Acyl acyl carrier protein malonyl acyl carrier protein C acyltransferase decarboxylating | Malonyl-acyl-carrierprotein- + Acetyl-ACP -> CO2 + Acetoacetyl-ACP + ACP | cytosol_0 | 2.3.1.179, 2.3.1.180, 2.3.1.41 | (fig|6666666.1104744.peg.2093 or fig|6666666.1104744.peg.3400) and (fig|6666666.1104744.peg.3394) | -
rxn05339_c0: (3R)-3-Hydroxybutanoyl-[acyl-carrier protein]:NADP+ oxidoreductase | (R)-3-Hydroxybutanoyl-[acyl-carrier protein] + NADP <-> NADPH + Acetoacetyl-ACP | cytosol_0 | 1.1.1.100, 2.3.1.85, 2.3.1.86 | - | -
rxn11700_c0: rxn11700 | H2O + Stearoyl-[acyl-carrier protein] <-> H+ + ocdca + ACP | cytosol_0 | 3.1.2.14 | - | -
rxn05350_c0: hexanoyl acyl carrier protein malonyl acyl carrier protein C acyltransferase decarboxylating | H+ + Hexanoyl-ACP + Malonyl-acyl-carrierprotein- -> CO2 + 3-oxooctanoyl-acp + ACP | cytosol_0 | 2.3.1.179, 2.3.1.180, 2.3.1.41 | (fig|6666666.1104744.peg.3394) and (fig|6666666.1104744.peg.3400 or fig|6666666.1104744.peg.2093) | -
rxn05341_c0: (3R)-3-Hydroxyoctanoyl-[acyl-carrier-protein]:NADP+ oxidoreductase | (R)-3-Hydroxyoctanoyl-[acyl-carrier protein] + NADP <-> NADPH + H+ + 3-oxooctanoyl-acp | cytosol_0 | 1.1.1.100, 2.3.1.85, 2.3.1.86 | - | -
rxn05348_c0: Decanoyl acyl carrier protein malonyl acyl carrier protein C acyltransferase decarboxylating | Decanoyl-ACP + Malonyl-acyl-carrierprotein- -> CO2 + 3-oxododecanoyl-acp + ACP | cytosol_0 | 2.3.1.179, 2.3.1.180, 2.3.1.41 | (fig|6666666.1104744.peg.2093 or fig|6666666.1104744.peg.3400) and (fig|6666666.1104744.peg.3394) | -
rxn05340_c0: (3R)-3-Hydroxydodecanoyl-[acyl-carrier-protein]:NADP+ oxidoreductase | D-3-Hydroxydodecanoyl-[acp] + NADP <-> NADPH + 3-oxododecanoyl-acp | cytosol_0 | 1.1.1.100, 2.3.1.85, 2.3.1.86 | - | -
rxn05345_c0: dodecanoyl acyl carrier protein malonyl acyl carrier protein C acyltransferase decarboxylating | Dodecanoyl-ACP + Malonyl-acyl-carrierprotein- -> CO2 + 3-oxotetradecanoyl-acp + ACP | cytosol_0 | 2.3.1.179, 2.3.1.180, 2.3.1.41 | (fig|6666666.1104744.peg.3400 or fig|6666666.1104744.peg.2093) and (fig|6666666.1104744.peg.3394) | -
rxn05342_c0: (3R)-3-Hydroxytetradecanoyl-[acyl-carrier-protein]:NADP+ oxidoreductase | HMA + NADP <-> NADPH + 3-oxotetradecanoyl-acp | cytosol_0 | 1.1.1.100, 2.3.1.85, 2.3.1.86 | - | -
rxn05344_c0: Tetradecanoyl acyl carrier protein malonyl acyl carrier protein C acyltransferase decarboxylating | Myristoyl-ACP + Malonyl-acyl-carrierprotein- -> CO2 + 3-oxohexadecanoyl-acp + ACP | cytosol_0 | 2.3.1.179, 2.3.1.180, 2.3.1.41 | (fig|6666666.1104744.peg.2093 or fig|6666666.1104744.peg.3400) and (fig|6666666.1104744.peg.3394) | -
rxn05336_c0: (3R)-3-Hydroxypalmitoyl-[acyl-carrier-protein]:NADP+ oxidoreductase | R-3-hydroxypalmitoyl-acyl-carrierprotein- + NADP + 2 H+ <-> NADPH + 3-oxohexadecanoyl-acp | cytosol_0 | 1.1.1.100, 2.3.1.85, 2.3.1.86 | - | -
rxn05343_c0: Octanoyl acyl carrier protein malonyl acyl carrier protein C acyltransferase decarboxylating | Octanoyl-ACP + Malonyl-acyl-carrierprotein- -> CO2 + 3-oxodecanoyl-acp + ACP | cytosol_0 | 2.3.1.179, 2.3.1.180, 2.3.1.41 | (fig|6666666.1104744.peg.3400 or fig|6666666.1104744.peg.2093) and (fig|6666666.1104744.peg.3394) | -
rxn05338_c0: (3R)-3-Hydroxydecanoyl-[acyl-carrier-protein]:NADP+ oxidoreductase | NADPH + H+ + 3-oxodecanoyl-acp -> (R)-3-Hydroxydecanoyl-[acyl-carrier protein] + NADP | cytosol_0 | 1.1.1.100, 2.3.1.85, 2.3.1.86 | - | -
rxn05333_c0: (3R)-3-Hydroxybutanoyl-[acyl-carrier-protein] hydro-lyase | (R)-3-Hydroxydecanoyl-[acyl-carrier protein] <-> (2E)-Decenoyl-[acp] + H2O + H+ | cytosol_0 | 2.3.1.85, 2.3.1.86, 4.2.1.58 | - | -
rxn05327_c0: Decanoyl-[acyl-carrier protein]:malonyl-CoA C-acyltransferase(decarboxylating, oxoacyl- and enoyl-reducing) | NADH + 2 H+ + (2E)-Decenoyl-[acp] -> NAD + Decanoyl-ACP | cytosol_0 | 1.3.1.9, 2.3.1.86 | - | -
rxn08766_c0: FabH | Acetyl-CoA + Malonyl-acyl-carrierprotein- -> CoA + CO2 + Acetoacetyl-ACP | cytosol_0 | 2.3.1.180 | - | -
rxn07576_c0: 3oxoacyl-acp synthase (c18:0) | H+ + hexadecanoyl-acp + Malonyl-acyl-carrierprotein- -> 3-Oxostearoyl-[acp] + CO2 + ACP | cytosol_0 | 2.3.1.-, 2.3.1.179, 2.3.1.41 | - | -
rxn07577_c0: 3oxoacyl-acp reductase (c18:0) | NADPH + H+ + 3-Oxostearoyl-[acp] <-> 3-Hydroxystearoyl-[acp] + NADP | cytosol_0 | 1.1.1.100 | - | -
rxn07578_c0: 3hydroxyacyl-acp dehydratase (c18:0) | 3-Hydroxystearoyl-[acp] <-> (2E)-Octadecenoyl-[acp] + H2O | cytosol_0 | 4.2.1.- | - | -
rxn07579_c0: rxn07579 | NADH + H+ + (2E)-Octadecenoyl-[acp] -> Stearoyl-[acyl-carrier protein] + NAD | cytosol_0 | 1.3.1.-, 1.3.1.9 | - | -
rxn00533_c0: Acetyl-CoA:carbon-dioxide ligase (ADP-forming) | ATP + Acetyl-CoA + H2CO3 <-> ADP + Phosphate + H+ + Malonyl-CoA | cytosol_0 | 6.4.1.2 | fig|6666666.1104744.peg.665 | -
rxn05329_c0: (3R)-3-Hydroxybutanoyl-[acyl-carrier-protein] hydro-lyase | (R)-3-Hydroxybutanoyl-[acyl-carrier protein] <-> But-2-enoyl-[acyl-carrier protein] + H2O | cytosol_0 | 4.2.1.58 | - | -
rxn05322_c0: Butyryl-[acyl-carrier protein]:malonyl-CoA C-acyltransferase(decarboxylating, oxoacyl- and enoyl-reducing) | NADH + 2 H+ + But-2-enoyl-[acyl-carrier protein] -> NAD + Butyryl-ACP | cytosol_0 | 1.3.1.9, 2.3.1.86 | - | -
rxn05330_c0: (3R)-3-Hydroxybutanoyl-[acyl-carrier-protein] hydro-lyase | D-3-Hydroxyhexanoyl-[acp] <-> (2E)-Hexenoyl-[acp] + H2O | cytosol_0 | 2.3.1.85, 2.3.1.86, 4.2.1.58 | - | -
rxn05326_c0: Hexanoyl-[acyl-carrier protein]:malonyl-CoA C-acyltransferase(decarboxylating, oxoacyl- and enoyl-reducing) | NADH + H+ + (2E)-Hexenoyl-[acp] -> NAD + Hexanoyl-ACP | cytosol_0 | 1.3.1.9, 2.3.1.86 | - | -
rxn05334_c0: (3R)-3-Hydroxybutanoyl-[acyl-carrier-protein] hydro-lyase | (R)-3-Hydroxyoctanoyl-[acyl-carrier protein] <-> (2E)-Octenoyl-[acp] + H2O | cytosol_0 | 2.3.1.85, 2.3.1.86, 4.2.1.58 | - | -
rxn05325_c0: Octanoyl-[acyl-carrier protein]:malonyl-CoA C-acyltransferase(decarboxylating, oxoacyl- and enoyl-reducing) | NADH + H+ + (2E)-Octenoyl-[acp] -> NAD + Octanoyl-ACP | cytosol_0 | 1.3.1.9, 2.3.1.86 | - | -
rxn05331_c0: (3R)-3-Hydroxybutanoyl-[acyl-carrier-protein] hydro-lyase | D-3-Hydroxydodecanoyl-[acp] <-> (2E)-Dodecenoyl-[acp] + H2O | cytosol_0 | 2.3.1.85, 2.3.1.86, 4.2.1.58 | - | -
rxn05324_c0: Dodecanoyl-[acyl-carrier protein]:malonyl-CoA C-acyltransferase(decarboxylating, oxoacyl- and enoyl-reducing) | NADH + 2 H+ + (2E)-Dodecenoyl-[acp] -> NAD + Dodecanoyl-ACP | cytosol_0 | 1.3.1.9, 2.3.1.86 | - | -
rxn05335_c0: (3R)-3-Hydroxypalmitoyl-[acyl-carrier-protein] hydro-lyase | HMA <-> (2E)-Tetradecenoyl-[acp] + H2O | cytosol_0 | 2.3.1.85, 2.3.1.86, 4.2.1.59 | - | -
rxn05323_c0: Tetradecanoyl-[acyl-carrier protein]:malonyl-CoA C-acyltransferase(decarboxylating, oxoacyl- and enoyl-reducing) | NADH + 2 H+ + (2E)-Tetradecenoyl-[acp] -> NAD + Myristoyl-ACP | cytosol_0 | 1.3.1.9, 2.3.1.86 | - | -
rxn05332_c0: (3R)-3-Hydroxypalmitoyl-[acyl-carrier-protein] hydro-lyase | 2 H+ + R-3-hydroxypalmitoyl-acyl-carrierprotein- <-> (2E)-Hexadecenoyl-[acp] + H2O | cytosol_0 | 2.3.1.85, 2.3.1.86, 4.2.1.61 | - | -
rxn05328_c0: Hexadecanoyl-[acyl-carrier protein]:malonyl-CoA C-acyltransferase(decarboxylating, oxoacyl- and enoyl-reducing) | NADH + H+ + (2E)-Hexadecenoyl-[acp] -> NAD + hexadecanoyl-acp | cytosol_0 | 1.3.1.9, 2.3.1.86 | - | -

Genes: fig|6666666.1104744.peg.3394, fig|6666666.1104744.peg.2093, fig|6666666.1104744.peg.3400, fig|6666666.1104744.peg.956, fig|6666666.1104744.peg.3393, fig|6666666.1104744.peg.951, fig|6666666.1104744.peg.1270, fig|6666666.1104744.peg.1131, fig|6666666.1104744.peg.945, fig|6666666.1104744.peg.3146, fig|6666666.1104744.peg.665